One subsystem of Sphingomonas_sp_MAG_01_testmultiplegenomes (TheMEMOLab/SalmonMicrobialGenomeAtlas_SMGA), a genome-scale metabolic model of an organism or community that the file does not name: 8 reactions and 11 genes.
The model file names no subsystems; reactions are grouped by the subsystem or pathway that their identifiers have in BiGG, VMH, KEGG or MetaCyc, so a group may be only a fragment of its pathway.

- 2 H2O + O2 → 2 Hydrogen peroxide in the cytosol. hydrogen peroxide hydrogen peroxide oxidoreductase (EC 1.11.1.21, 1.11.1.6), encoded by Sphingomonas_sp._MAG_01__testmultiplegenomes.RAST.CDS.2325 or Sphingomonas_sp._MAG_01__testmultiplegenomes.RAST.CDS.2640.
- 4 Hydroxy 2 oxoglutarate ⇌ Pyruvate + Glyoxylate in the cytosol. 4 hydroxy 2 oxoglutarate glyoxylate lyase pyruvate forming (EC 4.1.3.16, 4.1.3.42), encoded by Sphingomonas_sp._MAG_01__testmultiplegenomes.RAST.CDS.69 and Sphingomonas_sp._MAG_01__testmultiplegenomes.RAST.CDS.69.
- H+ + Nicotinamide adenine dinucleotide phosphate - reduced + Glyoxylate → Nicotinamide adenine dinucleotide phosphate + Glycolate in the cytosol. glycolate NADP plus oxidoreductase (EC 1.1.1.26, 1.1.1.79), encoded by Sphingomonas_sp._MAG_01__testmultiplegenomes.RAST.CDS.3787 or Sphingomonas_sp._MAG_01__testmultiplegenomes.RAST.CDS.3787.
- H+ + Nicotinamide adenine dinucleotide - reduced + Glyoxylate → Nicotinamide adenine dinucleotide + Glycolate in the cytosol. Glycolate NAD plus oxidoreductase (EC 1.1.1.26, 1.1.1.29, 1.1.99.14), encoded by Sphingomonas_sp._MAG_01__testmultiplegenomes.RAST.CDS.3787.
- Isocitrate → Succinate + Glyoxylate in the cytosol. isocitrate glyoxylate lyase succinate forming (EC 4.1.3.1), encoded by Sphingomonas_sp._MAG_01__testmultiplegenomes.RAST.CDS.3410.
- Nicotinamide adenine dinucleotide + Formate → CO2 + Nicotinamide adenine dinucleotide - reduced in the cytosol. Formate NAD plus oxidoreductase (EC 1.17.1.9, 1.2.1.2), encoded by (Sphingomonas_sp._MAG_01__testmultiplegenomes.RAST.CDS.455 or Sphingomonas_sp._MAG_01__testmultiplegenomes.RAST.CDS.3) or Sphingomonas_sp._MAG_01__testmultiplegenomes.RAST.CDS.5.
- H2O + 2-Phosphoglycolate → Phosphate + Glycolate in the cytosol. 2 Phosphoglycolate phosphohydrolase (EC 3.1.3.18), encoded by Sphingomonas_sp._MAG_01__testmultiplegenomes.RAST.CDS.342 or Sphingomonas_sp._MAG_01__testmultiplegenomes.RAST.CDS.913.
- Nicotinamide adenine dinucleotide phosphate + 3hbcoa_R ⇌ H+ + Nicotinamide adenine dinucleotide phosphate - reduced + Acetoacetyl-CoA in the cytosol. 3 Hydroxybutanoyl CoA NADP plus oxidoreductase (EC 1.1.1.36), encoded by Sphingomonas_sp._MAG_01__testmultiplegenomes.RAST.CDS.3496.

Subsystem: Glyoxylate and dicarboxylate metabolism